One subsystem of SRR9206183.asm1 (Gibbons-Lab/2021_microbiome_course_data), a genome-scale metabolic model of an organism or community that the file does not name: 19 reactions and 16 genes.
The model file names no subsystems; reactions are grouped by the subsystem or pathway that their identifiers have in BiGG, VMH, KEGG or MetaCyc, so a group may be only a fragment of its pathway.

- Allantoate + H2O ⇌ (-)-Ureidoglycolate + Urea in the cytosol. Allantoate amidinohydrolase  reversible (EC 3.5.3.4), no gene assigned.
- N-Formyl-L-glutamate + H2O → Formate + L-Glutamate + H+ in the cytosol. N Formyl L glutamate amidohydrolase, no gene assigned.
- L-Glutamate + 3-(Imidazol-4-yl)-2-oxopropyl phosphate → 2-Oxoglutarate + L-Histidinol phosphate in the cytosol. Histidinol-phosphate transaminase (EC 2.6.1.9), encoded by k141_111_62 or k141_33_24 or (k141_33_24 and k141_87_11).
- H2O + L-Histidinol phosphate → L-Histidinol + Phosphate in the cytosol. Histidinol-phosphatase (EC 3.1.3.15), encoded by k141_111_61 or k141_114_42.
- H2O + L-Histidinol + 2 NAD+ → 3 H+ + L-Histidine + 2 NADH in the cytosol. Histidinol dehydrogenase, cytosol (EC 1.1.1.23), encoded by k141_111_63.
- L-Histidine → Ammonium + Urocanate in the cytosol. Histidase r (EC 4.3.1.3), encoded by k141_21_15.
- H2O + Urocanate → 4-Imidazolone-5-propanoate in the cytosol. Urocanase (EC 4.2.1.49), encoded by k141_21_19.
- 4-Imidazolone-5-propanoate + H2O → N-Formimidoyl-L-glutamate in the cytosol. Imidazolonepropionase (EC 3.5.2.7), encoded by k141_21_17.
- N-Formimidoyl-L-glutamate + 5,6,7,8-Tetrahydrofolate → 5-Formiminotetrahydrofolate + L-Glutamate in the cytosol. Formimidoyltransferase cyclodeaminase (EC 2.1.2.5, 4.3.1.4), encoded by k141_21_18.
- H2O + L-Histidinol + 2 NAD+ → 3 H+ + L-Histidine + 2 NADH in the cytosol. Histidinol dehydrogenase (EC 1.1.1.23), encoded by k141_111_63.
- L-Histidinol + NAD+ ⇌ H+ + L-histidinal + NADH in the cytosol. Histidinol dehydrogenase step (Histidinal forming), encoded by k141_111_63.
- H2O + L-histidinal + NAD+ → 2 H+ + L-Histidine + NADH in the cytosol. Histidinol dehydrogenase (histidine forming), encoded by k141_111_63.
- ATP + Alpha-D-Ribose 5-phosphate ⇌ AMP + H+ + 5-Phospho-alpha-D-ribose 1-diphosphate in the cytosol. Phosphoribosylpyrophosphate synthetase (EC 2.7.6.1), encoded by k141_84_106.
- ATP + 5-Phospho-alpha-D-ribose 1-diphosphate → Diphosphate + 1-(5-Phosphoribosyl)-ATP in the cytosol. ATP phosphoribosyltransferase (EC 2.4.2.17), encoded by k141_111_64.
- H2O + 1-(5-Phosphoribosyl)-ATP → H+ + Diphosphate + 1-(5-Phosphoribosyl)-AMP in the cytosol. Phosphoribosyl-ATP pyrophosphatase (EC 3.6.1.31), encoded by k141_111_63 or k141_121_226 or k141_33_21.
- H2O + 1-(5-Phosphoribosyl)-AMP → 1-(5-Phosphoribosyl)-5-[(5-phosphoribosylamino)methylideneamino]imidazole-4-carboxamide in the cytosol. Phosphoribosyl-AMP cyclohydrolase (EC 3.5.4.19), encoded by k141_111_63 or k141_33_21.
- 1-(5-Phosphoribosyl)-5-[(5-phosphoribosylamino)methylideneamino]imidazole-4-carboxamide ⇌ 5-[(5-phospho-1-deoxyribulos-1-ylamino)methylideneamino]-1-(5-phosphoribosyl)imidazole-4-carboxamide in the cytosol. 1-(5-phosphoribosyl)-5-[(5-phosphoribosylamino)methylideneamino)imidazole-4-carboxamide isomerase (EC 5.3.1.16), encoded by k141_33_23.
- L-Glutamine + 5-[(5-phospho-1-deoxyribulos-1-ylamino)methylideneamino]-1-(5-phosphoribosyl)imidazole-4-carboxamide → 5-Amino-1-(5-Phospho-D-ribosyl)imidazole-4-carboxamide + D-erythro-1-(Imidazol-4-yl)glycerol 3-phosphate + L-Glutamate + H+ in the cytosol. Imidazole-glycerol-3-phosphate synthase (EC 2.4.2.-, 4.1.3.-), encoded by k141_33_22 or k141_33_24 or (k141_33_22 and k141_33_24).
- D-erythro-1-(Imidazol-4-yl)glycerol 3-phosphate → H2O + 3-(Imidazol-4-yl)-2-oxopropyl phosphate in the cytosol. Imidazoleglycerol-phosphate dehydratase (EC 4.2.1.19), encoded by k141_111_61.

Subsystem: Histidine metabolism